A KEGG organism pathway
Organism: Mycobacterium gallinarum (Prokaryotes > Bacteria > Actinomycetota > Mycobacterium)
Derived from the reference map by orthology, which does not show that the pathway is active here.

Reaction sequence 1
1. Acetyl-[acyl-carrier protein] + Malonyl-[acyl-carrier protein] => Acetoacetyl-[acp]. Acetyl-[acyl-carrier protein] + Malonyl-[acyl-carrier protein] <=> Acetoacetyl-[acp] + CO2 + Acyl-carrier protein (R04355, EC 2.3.1.179, 2.3.1.-). Catalysed by 3-oxoacyl-[acyl-carrier-protein] synthase II: MGALJ_04130; fatty acid synthase, bacteria type: MGALJ_24890.
2. Acetoacetyl-[acp] => (3R)-3-Hydroxybutanoyl-[acyl-carrier protein]. (3R)-3-Hydroxybutanoyl-[acyl-carrier protein] + NADP+ <=> Acetoacetyl-[acp] + NADPH + H+ (R04533, EC 1.1.1.100, 2.3.1.-). Catalysed by 3-oxoacyl-[acyl-carrier protein] reductase: MGALJ_02440, MGALJ_02710, MGALJ_03210, MGALJ_03220, fabG_3 (MGALJ_04190), MGALJ_05600, MGALJ_12100, MGALJ_15510, MGALJ_21580, MGALJ_25760, MGALJ_25910, MGALJ_26160, MGALJ_30280, MGALJ_31750, MGALJ_32670, MGALJ_32710, MGALJ_32790, fabG_7 (MGALJ_47380); fatty acid synthase, bacteria type: MGALJ_24890.
3. (3R)-3-Hydroxybutanoyl-[acyl-carrier protein] => But-2-enoyl-[acyl-carrier protein]. (3R)-3-Hydroxybutanoyl-[acyl-carrier protein] <=> But-2-enoyl-[acyl-carrier protein] + H2O (R04428, EC 2.3.1.-). Catalysed by fatty acid synthase, bacteria type: MGALJ_24890.
4. But-2-enoyl-[acyl-carrier protein] => Butyryl-[acp]. Butyryl-[acp] + NAD+ <=> But-2-enoyl-[acyl-carrier protein] + NADH + H+ (R04429, EC 1.3.1.9, 2.3.1.-). Catalysed by enoyl-[acyl-carrier protein] reductase II: MGALJ_04030; fatty acid synthase, bacteria type: MGALJ_24890.
5. Butyryl-[acp] + Malonyl-[acyl-carrier protein] => 3-Oxohexanoyl-[acp]. Butyryl-[acp] + Malonyl-[acyl-carrier protein] <=> 3-Oxohexanoyl-[acp] + CO2 + Acyl-carrier protein (R04952, EC 2.3.1.179, 2.3.1.-). Catalysed by 3-oxoacyl-[acyl-carrier-protein] synthase II: MGALJ_04130; fatty acid synthase, bacteria type: MGALJ_24890.
6. 3-Oxohexanoyl-[acp] => (3R)-3-Hydroxyhexanoyl-[acyl-carrier protein]. (3R)-3-Hydroxyhexanoyl-[acyl-carrier protein] + NADP+ <=> 3-Oxohexanoyl-[acp] + NADPH + H+ (R04953, EC 1.1.1.100, 2.3.1.-). Catalysed by 3-oxoacyl-[acyl-carrier protein] reductase: MGALJ_02440, MGALJ_02710, MGALJ_03210, MGALJ_03220, fabG_3, MGALJ_05600, MGALJ_12100, MGALJ_15510, MGALJ_21580, MGALJ_25760, MGALJ_25910, MGALJ_26160, MGALJ_30280, MGALJ_31750, MGALJ_32670, MGALJ_32710, MGALJ_32790, fabG_7; fatty acid synthase, bacteria type: MGALJ_24890.
7. (3R)-3-Hydroxyhexanoyl-[acyl-carrier protein] => trans-Hex-2-enoyl-[acp]. (3R)-3-Hydroxyhexanoyl-[acyl-carrier protein] <=> trans-Hex-2-enoyl-[acp] + H2O (R04954, EC 2.3.1.-). Catalysed by fatty acid synthase, bacteria type: MGALJ_24890.
8. trans-Hex-2-enoyl-[acp] => Hexanoyl-[acp]. Hexanoyl-[acp] + NAD+ <=> trans-Hex-2-enoyl-[acp] + NADH + H+ (R04955, EC 1.3.1.9, 2.3.1.-). Catalysed by enoyl-[acyl-carrier protein] reductase II: MGALJ_04030; fatty acid synthase, bacteria type: MGALJ_24890.
9. Hexanoyl-[acp] + Malonyl-[acyl-carrier protein] => 3-Oxooctanoyl-[acp]. Hexanoyl-[acp] + Malonyl-[acyl-carrier protein] <=> 3-Oxooctanoyl-[acp] + CO2 + Acyl-carrier protein (R04957, EC 2.3.1.179, 2.3.1.-). Catalysed by 3-oxoacyl-[acyl-carrier-protein] synthase II: MGALJ_04130; fatty acid synthase, bacteria type: MGALJ_24890.
10. 3-Oxooctanoyl-[acp] => (3R)-3-Hydroxyoctanoyl-[acyl-carrier protein]. (3R)-3-Hydroxyoctanoyl-[acyl-carrier protein] + NADP+ <=> 3-Oxooctanoyl-[acp] + NADPH + H+ (R04536, EC 1.1.1.100, 2.3.1.-). Catalysed by 3-oxoacyl-[acyl-carrier protein] reductase: MGALJ_02440, MGALJ_02710, MGALJ_03210, MGALJ_03220, fabG_3, MGALJ_05600, MGALJ_12100, MGALJ_15510, MGALJ_21580, MGALJ_25760, MGALJ_25910, MGALJ_26160, MGALJ_30280, MGALJ_31750, MGALJ_32670, MGALJ_32710, MGALJ_32790, fabG_7; fatty acid synthase, bacteria type: MGALJ_24890.
11. (3R)-3-Hydroxyoctanoyl-[acyl-carrier protein] => trans-Oct-2-enoyl-[acp]. (3R)-3-Hydroxyoctanoyl-[acyl-carrier protein] <=> trans-Oct-2-enoyl-[acp] + H2O (R04537, EC 2.3.1.-). Catalysed by fatty acid synthase, bacteria type: MGALJ_24890.
12. trans-Oct-2-enoyl-[acp] => Octanoyl-[acp]. Octanoyl-[acp] + NAD+ <=> trans-Oct-2-enoyl-[acp] + NADH + H+ (R04958, EC 1.3.1.9, 2.3.1.-). Catalysed by enoyl-[acyl-carrier protein] reductase II: MGALJ_04030; fatty acid synthase, bacteria type: MGALJ_24890.
13. Octanoyl-[acp] + Malonyl-[acyl-carrier protein] => 3-Oxodecanoyl-[acp]. Octanoyl-[acp] + Malonyl-[acyl-carrier protein] <=> 3-Oxodecanoyl-[acp] + CO2 + Acyl-carrier protein (R04960, EC 2.3.1.179, 2.3.1.-). Catalysed by 3-oxoacyl-[acyl-carrier-protein] synthase II: MGALJ_04130; fatty acid synthase, bacteria type: MGALJ_24890.
14. 3-Oxodecanoyl-[acp] => (3R)-3-Hydroxydecanoyl-[acyl-carrier protein]. (3R)-3-Hydroxydecanoyl-[acyl-carrier protein] + NADP+ <=> 3-Oxodecanoyl-[acp] + NADPH (R04534, EC 1.1.1.100, 2.3.1.-). Catalysed by 3-oxoacyl-[acyl-carrier protein] reductase: MGALJ_02440, MGALJ_02710, MGALJ_03210, MGALJ_03220, fabG_3, MGALJ_05600, MGALJ_12100, MGALJ_15510, MGALJ_21580, MGALJ_25760, MGALJ_25910, MGALJ_26160, MGALJ_30280, MGALJ_31750, MGALJ_32670, MGALJ_32710, MGALJ_32790, fabG_7; fatty acid synthase, bacteria type: MGALJ_24890.
15. (3R)-3-Hydroxydecanoyl-[acyl-carrier protein] => trans-Dec-2-enoyl-[acp]. (3R)-3-Hydroxydecanoyl-[acyl-carrier protein] <=> trans-Dec-2-enoyl-[acp] + H2O (R04535, EC 2.3.1.-). Catalysed by fatty acid synthase, bacteria type: MGALJ_24890.
16. trans-Dec-2-enoyl-[acp] => Decanoyl-[acp]. Decanoyl-[acp] + NAD+ <=> trans-Dec-2-enoyl-[acp] + NADH + H+ (R04961, EC 1.3.1.9, 2.3.1.-). Catalysed by enoyl-[acyl-carrier protein] reductase II: MGALJ_04030; fatty acid synthase, bacteria type: MGALJ_24890.
17. Decanoyl-[acp] + Malonyl-[acyl-carrier protein] => 3-Oxododecanoyl-[acp]. Decanoyl-[acp] + Malonyl-[acyl-carrier protein] <=> 3-Oxododecanoyl-[acp] + CO2 + Acyl-carrier protein (R04963, EC 2.3.1.179, 2.3.1.-). Catalysed by 3-oxoacyl-[acyl-carrier-protein] synthase II: MGALJ_04130; fatty acid synthase, bacteria type: MGALJ_24890.
18. 3-Oxododecanoyl-[acp] => (3R)-3-Hydroxydodecanoyl-[acyl-carrier protein]. (3R)-3-Hydroxydodecanoyl-[acyl-carrier protein] + NADP+ <=> 3-Oxododecanoyl-[acp] + NADPH + H+ (R04964, EC 1.1.1.100, 2.3.1.-). Catalysed by 3-oxoacyl-[acyl-carrier protein] reductase: MGALJ_02440, MGALJ_02710, MGALJ_03210, MGALJ_03220, fabG_3, MGALJ_05600, MGALJ_12100, MGALJ_15510, MGALJ_21580, MGALJ_25760, MGALJ_25910, MGALJ_26160, MGALJ_30280, MGALJ_31750, MGALJ_32670, MGALJ_32710, MGALJ_32790, fabG_7; fatty acid synthase, bacteria type: MGALJ_24890.
19. (3R)-3-Hydroxydodecanoyl-[acyl-carrier protein] => trans-Dodec-2-enoyl-[acp]. (3R)-3-Hydroxydodecanoyl-[acyl-carrier protein] <=> trans-Dodec-2-enoyl-[acp] + H2O (R04965, EC 2.3.1.-). Catalysed by fatty acid synthase, bacteria type: MGALJ_24890.
20. trans-Dodec-2-enoyl-[acp] => Dodecanoyl-[acyl-carrier protein]. Dodecanoyl-[acyl-carrier protein] + NAD+ <=> trans-Dodec-2-enoyl-[acp] + NADH + H+ (R04724, EC 1.3.1.9, 2.3.1.-). Catalysed by enoyl-[acyl-carrier protein] reductase II: MGALJ_04030; fatty acid synthase, bacteria type: MGALJ_24890.
21. Dodecanoyl-[acyl-carrier protein] + Malonyl-[acyl-carrier protein] => 3-Oxotetradecanoyl-[acp]. Dodecanoyl-[acyl-carrier protein] + Malonyl-[acyl-carrier protein] <=> 3-Oxotetradecanoyl-[acp] + CO2 + Acyl-carrier protein (R04726, EC 2.3.1.179, 2.3.1.-). Catalysed by 3-oxoacyl-[acyl-carrier-protein] synthase II: MGALJ_04130; fatty acid synthase, bacteria type: MGALJ_24890.
22. 3-Oxotetradecanoyl-[acp] => (3R)-3-Hydroxytetradecanoyl-[acyl-carrier protein]. (3R)-3-Hydroxytetradecanoyl-[acyl-carrier protein] + NADP+ <=> 3-Oxotetradecanoyl-[acp] + NADPH + H+ (R04566, EC 1.1.1.100, 2.3.1.-). Catalysed by 3-oxoacyl-[acyl-carrier protein] reductase: MGALJ_02440, MGALJ_02710, MGALJ_03210, MGALJ_03220, fabG_3, MGALJ_05600, MGALJ_12100, MGALJ_15510, MGALJ_21580, MGALJ_25760, MGALJ_25910, MGALJ_26160, MGALJ_30280, MGALJ_31750, MGALJ_32670, MGALJ_32710, MGALJ_32790, fabG_7; fatty acid synthase, bacteria type: MGALJ_24890.
23. (3R)-3-Hydroxytetradecanoyl-[acyl-carrier protein] => trans-Tetradec-2-enoyl-[acp]. (3R)-3-Hydroxytetradecanoyl-[acyl-carrier protein] <=> trans-Tetradec-2-enoyl-[acp] + H2O (R04568, EC 2.3.1.-). Catalysed by fatty acid synthase, bacteria type: MGALJ_24890.
24. trans-Tetradec-2-enoyl-[acp] => Tetradecanoyl-[acp]. Tetradecanoyl-[acp] + NAD+ <=> trans-Tetradec-2-enoyl-[acp] + NADH + H+ (R04966, EC 1.3.1.9, 2.3.1.-). Catalysed by enoyl-[acyl-carrier protein] reductase II: MGALJ_04030; fatty acid synthase, bacteria type: MGALJ_24890.
25. Tetradecanoyl-[acp] + Malonyl-[acyl-carrier protein] => 3-Oxohexadecanoyl-[acp]. Tetradecanoyl-[acp] + Malonyl-[acyl-carrier protein] <=> 3-Oxohexadecanoyl-[acp] + CO2 + Acyl-carrier protein (R04968, EC 2.3.1.179, 2.3.1.-). Catalysed by 3-oxoacyl-[acyl-carrier-protein] synthase II: MGALJ_04130; fatty acid synthase, bacteria type: MGALJ_24890.
26. 3-Oxohexadecanoyl-[acp] => (3R)-3-Hydroxypalmitoyl-[acyl-carrier protein]. (3R)-3-Hydroxypalmitoyl-[acyl-carrier protein] + NADP+ <=> 3-Oxohexadecanoyl-[acp] + NADPH + H+ (R04543, EC 1.1.1.100, 2.3.1.-). Catalysed by 3-oxoacyl-[acyl-carrier protein] reductase: MGALJ_02440, MGALJ_02710, MGALJ_03210, MGALJ_03220, fabG_3, MGALJ_05600, MGALJ_12100, MGALJ_15510, MGALJ_21580, MGALJ_25760, MGALJ_25910, MGALJ_26160, MGALJ_30280, MGALJ_31750, MGALJ_32670, MGALJ_32710, MGALJ_32790, fabG_7; fatty acid synthase, bacteria type: MGALJ_24890.
27. (3R)-3-Hydroxypalmitoyl-[acyl-carrier protein] => trans-Hexadec-2-enoyl-[acp]. (3R)-3-Hydroxypalmitoyl-[acyl-carrier protein] <=> trans-Hexadec-2-enoyl-[acp] + H2O (R04544, EC 2.3.1.-). Catalysed by fatty acid synthase, bacteria type: MGALJ_24890.
28. trans-Hexadec-2-enoyl-[acp] => Hexadecanoyl-[acp]. Hexadecanoyl-[acp] + NAD+ <=> trans-Hexadec-2-enoyl-[acp] + NADH + H+ (R04969, EC 1.3.1.9, 2.3.1.-). Catalysed by enoyl-[acyl-carrier protein] reductase II: MGALJ_04030; fatty acid synthase, bacteria type: MGALJ_24890.

Reaction sequence 2 (genes listed for only part of it)
1. Palmitoyl-CoA => trans-Hexadec-2-enoyl-CoA. Palmitoyl-CoA + FAD <=> trans-Hexadec-2-enoyl-CoA + FADH2 (R01279, EC 1.3.3.6, 1.3.8.7, 1.3.8.8). Catalysed by acyl-CoA oxidase: MGALJ_21910; acyl-CoA dehydrogenase: MGALJ_10340, MGALJ_13900, acd_3 (MGALJ_21540), MGALJ_21690, MGALJ_25370, MGALJ_25790, MGALJ_25870, MGALJ_25920, MGALJ_30250, MGALJ_33870, MGALJ_44260, MGALJ_46180, MGALJ_47200, MGALJ_59380, MGALJ_59500; long-chain-acyl-CoA dehydrogenase: MGALJ_13860, MGALJ_29560, MGALJ_29760.
2. trans-Hexadec-2-enoyl-CoA <=> (S)-3-Hydroxyhexadecanoyl-CoA. (S)-3-Hydroxyhexadecanoyl-CoA <=> trans-Hexadec-2-enoyl-CoA + H2O (R04738, EC 4.2.1.17). Catalysed by enoyl-CoA hydratase: echA17 (MGALJ_05250), MGALJ_12440, MGALJ_24610, echA8 (MGALJ_31660); 3-hydroxyacyl-CoA dehydrogenase / enoyl-CoA hydratase / 3-hydroxybutyryl-CoA epimerase: fadB (MGALJ_35890).
3. (S)-3-Hydroxyhexadecanoyl-CoA <=> 3-Oxopalmitoyl-CoA. (S)-3-Hydroxyhexadecanoyl-CoA + NAD+ <=> 3-Oxopalmitoyl-CoA + NADH + H+ (R04737, EC 1.1.1.35). Catalysed by 3-hydroxyacyl-CoA dehydrogenase / enoyl-CoA hydratase / 3-hydroxybutyryl-CoA epimerase: fadB.
4. 3-Oxopalmitoyl-CoA <=> Tetradecanoyl-CoA + Acetyl-CoA. Tetradecanoyl-CoA + Acetyl-CoA <=> CoA + 3-Oxopalmitoyl-CoA (R03991, EC 2.3.1.16). Catalysed by acetyl-CoA acyltransferase: fadA5 (MGALJ_38190), fadA6 (MGALJ_38330), MGALJ_11020, MGALJ_25880, MGALJ_29580, ltp1_1 (MGALJ_31800), ltp1_2 (MGALJ_33690).
5. Tetradecanoyl-CoA => trans-Tetradec-2-enoyl-CoA. Tetradecanoyl-CoA + FAD <=> trans-Tetradec-2-enoyl-CoA + FADH2 (R03990, EC 1.3.3.6, 1.3.8.7, 1.3.8.8). Catalysed by acyl-CoA oxidase: MGALJ_21910; acyl-CoA dehydrogenase: MGALJ_10340, MGALJ_13900, acd_3, MGALJ_21690, MGALJ_25370, MGALJ_25790, MGALJ_25870, MGALJ_25920, MGALJ_30250, MGALJ_33870, MGALJ_44260, MGALJ_46180, MGALJ_47200, MGALJ_59380, MGALJ_59500; long-chain-acyl-CoA dehydrogenase: MGALJ_13860, MGALJ_29560, MGALJ_29760.
6. trans-Tetradec-2-enoyl-CoA <=> (S)-3-Hydroxytetradecanoyl-CoA. (S)-3-Hydroxytetradecanoyl-CoA <=> trans-Tetradec-2-enoyl-CoA + H2O (R04740, EC 4.2.1.17). Catalysed by enoyl-CoA hydratase: echA17, MGALJ_12440, MGALJ_24610, echA8; 3-hydroxyacyl-CoA dehydrogenase / enoyl-CoA hydratase / 3-hydroxybutyryl-CoA epimerase: fadB.
7. (S)-3-Hydroxytetradecanoyl-CoA <=> 3-Oxotetradecanoyl-CoA. (S)-3-Hydroxytetradecanoyl-CoA + NAD+ <=> 3-Oxotetradecanoyl-CoA + NADH (R04739, EC 1.1.1.35). Catalysed by 3-hydroxyacyl-CoA dehydrogenase / enoyl-CoA hydratase / 3-hydroxybutyryl-CoA epimerase: fadB.
8. 3-Oxotetradecanoyl-CoA <=> Lauroyl-CoA + Acetyl-CoA. Lauroyl-CoA + Acetyl-CoA <=> CoA + 3-Oxotetradecanoyl-CoA (R03858, EC 2.3.1.16). Catalysed by acetyl-CoA acyltransferase: fadA5, fadA6, MGALJ_11020, MGALJ_25880, MGALJ_29580, ltp1_1, ltp1_2.
9. Lauroyl-CoA => 2-trans-Dodecenoyl-CoA. Lauroyl-CoA + FAD <=> 2-trans-Dodecenoyl-CoA + FADH2 (R03857, EC 1.3.3.6, 1.3.8.7, 1.3.8.8). Catalysed by acyl-CoA oxidase: MGALJ_21910; acyl-CoA dehydrogenase: MGALJ_10340, MGALJ_13900, acd_3, MGALJ_21690, MGALJ_25370, MGALJ_25790, MGALJ_25870, MGALJ_25920, MGALJ_30250, MGALJ_33870, MGALJ_44260, MGALJ_46180, MGALJ_47200, MGALJ_59380, MGALJ_59500; long-chain-acyl-CoA dehydrogenase: MGALJ_13860, MGALJ_29560, MGALJ_29760.
10. 2-trans-Dodecenoyl-CoA <=> (S)-3-Hydroxydodecanoyl-CoA. (S)-3-Hydroxydodecanoyl-CoA <=> 2-trans-Dodecenoyl-CoA + H2O (R04170, EC 4.2.1.17). Catalysed by enoyl-CoA hydratase: echA17, MGALJ_12440, MGALJ_24610, echA8; 3-hydroxyacyl-CoA dehydrogenase / enoyl-CoA hydratase / 3-hydroxybutyryl-CoA epimerase: fadB.
11. (S)-3-Hydroxydodecanoyl-CoA <=> 3-Oxododecanoyl-CoA. (S)-3-Hydroxydodecanoyl-CoA + NAD+ <=> 3-Oxododecanoyl-CoA + NADH + H+ (R04741, EC 1.1.1.35). Catalysed by 3-hydroxyacyl-CoA dehydrogenase / enoyl-CoA hydratase / 3-hydroxybutyryl-CoA epimerase: fadB.
12. 3-Oxododecanoyl-CoA <=> Decanoyl-CoA + Acetyl-CoA. Decanoyl-CoA + Acetyl-CoA <=> CoA + 3-Oxododecanoyl-CoA (R04742, EC 2.3.1.16). Catalysed by acetyl-CoA acyltransferase: fadA5, fadA6, MGALJ_11020, MGALJ_25880, MGALJ_29580, ltp1_1, ltp1_2.
13. Decanoyl-CoA => trans-Dec-2-enoyl-CoA. Decanoyl-CoA + FAD <=> trans-Dec-2-enoyl-CoA + FADH2 (R04754, EC 1.3.3.6, 1.3.8.7, 1.3.8.8). Catalysed by acyl-CoA oxidase: MGALJ_21910; acyl-CoA dehydrogenase: MGALJ_10340, MGALJ_13900, acd_3, MGALJ_21690, MGALJ_25370, MGALJ_25790, MGALJ_25870, MGALJ_25920, MGALJ_30250, MGALJ_33870, MGALJ_44260, MGALJ_46180, MGALJ_47200, MGALJ_59380, MGALJ_59500; long-chain-acyl-CoA dehydrogenase: MGALJ_13860, MGALJ_29560, MGALJ_29760.
14. trans-Dec-2-enoyl-CoA <=> (S)-Hydroxydecanoyl-CoA. (S)-Hydroxydecanoyl-CoA <=> trans-Dec-2-enoyl-CoA + H2O (R04744, EC 4.2.1.17). Catalysed by enoyl-CoA hydratase: echA17, MGALJ_12440, MGALJ_24610, echA8; 3-hydroxyacyl-CoA dehydrogenase / enoyl-CoA hydratase / 3-hydroxybutyryl-CoA epimerase: fadB.
15. (S)-Hydroxydecanoyl-CoA <=> 3-Oxodecanoyl-CoA. Reaction R04743. No gene is listed for this step.
16. 3-Oxodecanoyl-CoA <=> Octanoyl-CoA + Acetyl-CoA. Octanoyl-CoA + Acetyl-CoA <=> CoA + 3-Oxodecanoyl-CoA (R03778, EC 2.3.1.16). Catalysed by acetyl-CoA acyltransferase: fadA5, fadA6, MGALJ_11020, MGALJ_25880, MGALJ_29580, ltp1_1, ltp1_2.
17. Octanoyl-CoA => trans-Oct-2-enoyl-CoA. Octanoyl-CoA + FAD <=> trans-Oct-2-enoyl-CoA + FADH2 (R03777, EC 1.3.3.6, 1.3.8.7, 1.3.8.8). Catalysed by acyl-CoA oxidase: MGALJ_21910; acyl-CoA dehydrogenase: MGALJ_10340, MGALJ_13900, acd_3, MGALJ_21690, MGALJ_25370, MGALJ_25790, MGALJ_25870, MGALJ_25920, MGALJ_30250, MGALJ_33870, MGALJ_44260, MGALJ_46180, MGALJ_47200, MGALJ_59380, MGALJ_59500; long-chain-acyl-CoA dehydrogenase: MGALJ_13860, MGALJ_29560, MGALJ_29760.
18. trans-Oct-2-enoyl-CoA <=> (S)-3-Hydroxyoctanoyl-CoA. (S)-3-Hydroxyoctanoyl-CoA <=> trans-Oct-2-enoyl-CoA + H2O (R04746, EC 4.2.1.17). Catalysed by enoyl-CoA hydratase: echA17, MGALJ_12440, MGALJ_24610, echA8; 3-hydroxyacyl-CoA dehydrogenase / enoyl-CoA hydratase / 3-hydroxybutyryl-CoA epimerase: fadB.
19. (S)-3-Hydroxyoctanoyl-CoA <=> 3-Oxooctanoyl-CoA. (S)-3-Hydroxyoctanoyl-CoA + NAD+ <=> 3-Oxooctanoyl-CoA + NADH + H+ (R04745, EC 1.1.1.35). Catalysed by 3-hydroxyacyl-CoA dehydrogenase / enoyl-CoA hydratase / 3-hydroxybutyryl-CoA epimerase: fadB.
20. 3-Oxooctanoyl-CoA <=> Hexanoyl-CoA + Acetyl-CoA. Hexanoyl-CoA + Acetyl-CoA <=> CoA + 3-Oxooctanoyl-CoA (R04747, EC 2.3.1.16). Catalysed by acetyl-CoA acyltransferase: fadA5, fadA6, MGALJ_11020, MGALJ_25880, MGALJ_29580, ltp1_1, ltp1_2.
21. Hexanoyl-CoA => trans-Hex-2-enoyl-CoA. Hexanoyl-CoA + FAD <=> trans-Hex-2-enoyl-CoA + FADH2 (R04751, EC 1.3.3.6, 1.3.8.7, 1.3.8.8). Catalysed by acyl-CoA oxidase: MGALJ_21910; acyl-CoA dehydrogenase: MGALJ_10340, MGALJ_13900, acd_3, MGALJ_21690, MGALJ_25370, MGALJ_25790, MGALJ_25870, MGALJ_25920, MGALJ_30250, MGALJ_33870, MGALJ_44260, MGALJ_46180, MGALJ_47200, MGALJ_59380, MGALJ_59500; long-chain-acyl-CoA dehydrogenase: MGALJ_13860, MGALJ_29560, MGALJ_29760.
22. trans-Hex-2-enoyl-CoA <=> (S)-Hydroxyhexanoyl-CoA. (S)-Hydroxyhexanoyl-CoA <=> trans-Hex-2-enoyl-CoA + H2O (R04749, EC 4.2.1.17). Catalysed by enoyl-CoA hydratase: echA17, MGALJ_12440, MGALJ_24610, echA8; 3-hydroxyacyl-CoA dehydrogenase / enoyl-CoA hydratase / 3-hydroxybutyryl-CoA epimerase: fadB.
23. (S)-Hydroxyhexanoyl-CoA <=> 3-Oxohexanoyl-CoA. (S)-Hydroxyhexanoyl-CoA + NAD+ <=> 3-Oxohexanoyl-CoA + NADH + H+ (R04748, EC 1.1.1.35). Catalysed by 3-hydroxyacyl-CoA dehydrogenase / enoyl-CoA hydratase / 3-hydroxybutyryl-CoA epimerase: fadB.
24. 3-Oxohexanoyl-CoA <=> Butanoyl-CoA + Acetyl-CoA. Acetyl-CoA + Butanoyl-CoA <=> CoA + 3-Oxohexanoyl-CoA (R01177, EC 2.3.1.16, 2.3.1.9). Catalysed by acetyl-CoA C-acetyltransferase: MGALJ_01020, MGALJ_04200, MGALJ_04320, MGALJ_13490, MGALJ_16910, MGALJ_27010, MGALJ_29880, MGALJ_30210, MGALJ_31620, MGALJ_34050, MGALJ_34650, MGALJ_35900, MGALJ_37830, fadA5, fadA6, MGALJ_47390; acetyl-CoA acyltransferase: fadA5, fadA6, MGALJ_11020, MGALJ_25880, MGALJ_29580, ltp1_1, ltp1_2.
25. Butanoyl-CoA <=> Crotonoyl-CoA. Butanoyl-CoA + FAD <=> FADH2 + Crotonoyl-CoA (R01175, EC 1.3.3.6, 1.3.8.7). Catalysed by acyl-CoA oxidase: MGALJ_21910; acyl-CoA dehydrogenase: MGALJ_10340, MGALJ_13900, acd_3, MGALJ_21690, MGALJ_25370, MGALJ_25790, MGALJ_25870, MGALJ_25920, MGALJ_30250, MGALJ_33870, MGALJ_44260, MGALJ_46180, MGALJ_47200, MGALJ_59380, MGALJ_59500.
26. Crotonoyl-CoA <=> (S)-3-Hydroxybutanoyl-CoA. (S)-3-Hydroxybutanoyl-CoA <=> Crotonoyl-CoA + H2O (R03026, EC 4.2.1.17). Catalysed by enoyl-CoA hydratase: echA17, MGALJ_12440, MGALJ_24610, echA8; 3-hydroxyacyl-CoA dehydrogenase / enoyl-CoA hydratase / 3-hydroxybutyryl-CoA epimerase: fadB.
27. (S)-3-Hydroxybutanoyl-CoA <=> Acetoacetyl-CoA. (S)-3-Hydroxybutanoyl-CoA + NAD+ <=> Acetoacetyl-CoA + NADH + H+ (R01975, EC 1.1.1.35). Catalysed by 3-hydroxyacyl-CoA dehydrogenase / enoyl-CoA hydratase / 3-hydroxybutyryl-CoA epimerase: fadB.
28. Acetoacetyl-CoA <=> Acetyl-CoA. 2 Acetyl-CoA <=> CoA + Acetoacetyl-CoA (R00238, EC 2.3.1.16, 2.3.1.9). Catalysed by acetyl-CoA C-acetyltransferase: MGALJ_01020, MGALJ_04200, MGALJ_04320, MGALJ_13490, MGALJ_16910, MGALJ_27010, MGALJ_29880, MGALJ_30210, MGALJ_31620, MGALJ_34050, MGALJ_34650, MGALJ_35900, MGALJ_37830, fadA5, fadA6, MGALJ_47390; acetyl-CoA acyltransferase: fadA5, fadA6, MGALJ_11020, MGALJ_25880, MGALJ_29580, ltp1_1, ltp1_2.

Reaction sequence 3
1. Acetyl-CoA => Malonyl-CoA. ATP + Acetyl-CoA + HCO3- <=> ADP + Orthophosphate + Malonyl-CoA (R00742, EC 6.4.1.2). Catalysed by acetyl-CoA carboxylase biotin carboxyl carrier protein: MGALJ_58260; acetyl-CoA/propionyl-CoA/long-chain acyl-CoA carboxylase, biotin carboxylase, biotin carboxyl carrier protein: MGALJ_57550; acetyl-CoA/propionyl-CoA carboxylase carboxyl transferase subunit: MGALJ_21330.
2. Malonyl-CoA => Malonyl-[acyl-carrier protein]. Malonyl-CoA + Acyl-carrier protein <=> CoA + Malonyl-[acyl-carrier protein] (R01626, EC 2.3.1.39, 2.3.1.-). Catalysed by [acyl-carrier-protein] S-malonyltransferase: fabD (MGALJ_21290), fabD2 (MGALJ_54270); fatty acid synthase, bacteria type: MGALJ_24890.
3. From the substrate of step 1: Acetyl-CoA => Acetyl-[acyl-carrier protein]. Acetyl-CoA + Acyl-carrier protein <=> CoA + Acetyl-[acyl-carrier protein] (R01624, EC 2.3.1.-). Catalysed by fatty acid synthase, bacteria type: MGALJ_24890.
4. Acetyl-[acyl-carrier protein] + Malonyl-[acyl-carrier protein] => Acetoacetyl-[acp]. Reaction R04355 (MGALJ_04130, MGALJ_24890), as in step 1 of reaction sequence 1.
Alternative to steps 3-4: Acetyl-CoA + Malonyl-[acyl-carrier protein] => Acetoacetyl-[acp]. Acetyl-CoA + Malonyl-[acyl-carrier protein] <=> Acetoacetyl-[acp] + CoA + CO2 (R10707, EC 2.3.1.180). Catalysed by 3-oxoacyl-[acyl-carrier-protein] synthase III: MGALJ_01790, MGALJ_01800, MGALJ_55410.

Further reactions
(6Z,9Z,12Z,15Z,18Z,21Z)-Tetracosahexaenoyl-CoA => (2E,6Z,9Z,12Z,15Z,18Z,21Z)-Tetracosaheptaenoyl-CoA. (6Z,9Z,12Z,15Z,18Z,21Z)-Tetracosahexaenoyl-CoA + Oxygen <=> (2E,6Z,9Z,12Z,15Z,18Z,21Z)-Tetracosaheptaenoyl-CoA + Hydrogen peroxide (R07934, EC 1.3.3.6). Catalysed by acyl-CoA oxidase: MGALJ_21910.
(6Z,9Z,12Z,15Z,18Z)-Tetracosapentaenoyl-CoA => (2E,6Z,9Z,12Z,15Z,18Z)-Tetracosahexaenoyl-CoA. (6Z,9Z,12Z,15Z,18Z)-Tetracosapentaenoyl-CoA + Oxygen <=> (2E,6Z,9Z,12Z,15Z,18Z)-Tetracosahexaenoyl-CoA + Hydrogen peroxide (R07950, EC 1.3.3.6). Catalysed by acyl-CoA oxidase: MGALJ_21910.
Hexadecanoic acid => Palmitoyl-CoA. ATP + Hexadecanoic acid + CoA <=> AMP + Palmitoyl-CoA + Diphosphate (R01280, EC 6.2.1.3). Catalysed by long-chain-fatty-acid---CoA ligase: MGALJ_03230, MGALJ_03480, MGALJ_20510, MGALJ_26510, MGALJ_30470, MGALJ_32300, MGALJ_35870.
Hexadecanoyl-[acp] => 3-Oxostearoyl-[acp]. Hexadecanoyl-[acp] + Malonyl-[acyl-carrier protein] <=> 3-Oxostearoyl-[acp] + Acyl-carrier protein + CO2 (R07762, EC 2.3.1.179, 2.3.1.-). Catalysed by 3-oxoacyl-[acyl-carrier-protein] synthase II: MGALJ_04130; fatty acid synthase, bacteria type: MGALJ_24890.
3-Oxostearoyl-[acp] => (3R)-3-Hydroxyoctadecanoyl-[acyl-carrier protein]. 3-Oxostearoyl-[acp] + NADPH + H+ <=> (3R)-3-Hydroxyoctadecanoyl-[acyl-carrier protein] + NADP+ (R07763, EC 1.1.1.100, 2.3.1.-). Catalysed by 3-oxoacyl-[acyl-carrier protein] reductase: MGALJ_02440, MGALJ_02710, MGALJ_03210, MGALJ_03220, fabG_3, MGALJ_05600, MGALJ_12100, MGALJ_15510, MGALJ_21580, MGALJ_25760, MGALJ_25910, MGALJ_26160, MGALJ_30280, MGALJ_31750, MGALJ_32670, MGALJ_32710, MGALJ_32790, fabG_7; fatty acid synthase, bacteria type: MGALJ_24890.
(3R)-3-Hydroxyoctadecanoyl-[acyl-carrier protein] => (2E)-Octadecenoyl-[acp]. (3R)-3-Hydroxyoctadecanoyl-[acyl-carrier protein] <=> (2E)-Octadecenoyl-[acp] + H2O (R07764, EC 2.3.1.-). Catalysed by fatty acid synthase, bacteria type: MGALJ_24890.
(2E)-Octadecenoyl-[acp] => Octadecanoyl-[acyl-carrier protein]. (2E)-Octadecenoyl-[acp] + NADH + H+ <=> Octadecanoyl-[acyl-carrier protein] + NAD+ (R07765, EC 1.3.1.9, 2.3.1.-). Catalysed by enoyl-[acyl-carrier protein] reductase II: MGALJ_04030; fatty acid synthase, bacteria type: MGALJ_24890.
Links Octadecanoyl-[acyl-carrier protein] and Oleoyl-[acyl-carrier protein]. Octadecanoyl-[acyl-carrier protein] + 2 Reduced ferredoxin + Oxygen + 2 H+ <=> Oleoyl-[acyl-carrier protein] + 2 Oxidized ferredoxin + 2 H2O (R03370, EC 1.14.19.2). Catalysed by acyl-[acyl-carrier protein] desaturase: MGALJ_04560, MGALJ_36260; acyl-[acyl-carrier protein] desaturase: MGALJ_31370.
Hexadecanoyl-[acp] => Palmitoyl-CoA. Hexadecanoyl-[acp] + CoA <=> Palmitoyl-CoA + Acyl-carrier protein (R10700, EC 2.3.1.-). Catalysed by fatty acid synthase, bacteria type: MGALJ_24890.
Links Stearoyl-CoA and Oleoyl-CoA. Stearoyl-CoA + NADPH + H+ + Oxygen <=> Oleoyl-CoA + NADP+ + 2 H2O (R12048, EC 1.14.19.-). Catalysed by NADPH-dependent stearoyl-CoA 9-desaturase: MGALJ_48700, MGALJ_53710, MGALJ_57310, MGALJ_58110; stearoyl-CoA 9-desaturase NADPH oxidoreductase: MGALJ_57300, MGALJ_58100.

Name of this pathway: Fatty acid metabolism - Mycobacterium gallinarum
KEGG pathway mgau01212
Class: Pathway map

Modules complete in this genome
beta-Oxidation, acyl-CoA synthesis (M00086)
Fatty acid biosynthesis, initiation (M00082)
Fatty acid biosynthesis, elongation (M00083)
beta-Oxidation (M00087)
